One subsystem of AGORA2 Helicobacter pylori Hp H 24, a genome-scale metabolic model of Helicobacter pylori Hp H 24, version 2.01: 24 reactions and 32 genes.
Reactions are grouped by the subsystem they have in other AGORA2 strains.

1. 1-Pyrroline-4-hydroxy-2-carboxylate aminohydrolase (decyclizing), EC 3.5.4.22
   1-Pyrroline-4-hydroxy-2-carboxylate + Water + proton ⇌ 2,5-Dioxopentanoate + Ammonium  (cytoplasm)
   Genes: DV44_RS02765

2. 5-deoxyadenosine nuclosidase
   5-Deoxyadenosine + Water → 5-deoxyribose + Adenine  (cytoplasm)

3. N-acetylornithine carbamoyltransferase, EC 2.1.3.9
   N(2)-acetyl-L-ornithine + Carbamoyl phosphate → N-Acetyl-L-citrulline + hydrogenphosphate  (cytoplasm)
   Genes: WP_001239859.1 or DV44_RS05065

4. Adenosylmethionine Decarboxylase, EC 4.1.1.50
   S-Adenosyl-L-methionine + proton → S-Adenosylmethioninamine + Carbon dioxide  (cytoplasm)

5. amidase, EC 3.5.1.4
   4-Guanidinobutanamide + Water → 4-Guanidinobutanoate + Ammonium  (cytoplasm)
   Genes: DV44_RS04765

6. L-Arginine:glycine amidinotransferase
   4-Aminobutanoate + L-arginine ⇌ 4-Guanidinobutanoate + Ornithine  (cytoplasm)
   Genes: DV44_RS02710 or WP_001155081.1

7. ornithine transaminase, EC 2.6.1.13
   2-Oxoglutarate + Ornithine → L-Glutamate 5-semialdehyde + L-glutamate  (cytoplasm)

8. amidase, EC 3.5.1.4
   Water + 2-Phenylacetamide → Ammonium + phenylacetate  (cytoplasm)
   Genes: DV44_RS04765

9. amidase, EC 3.5.1.4
   Acetamide + Water → Acetate + Ammonium  (cytoplasm)
   Genes: DV44_RS04765

10. amidase, EC 3.5.1.4
   Acrylamide + Water → acrylate + Ammonium  (cytoplasm)
   Genes: DV44_RS04765

11. arginine decarboxylase, EC 4.1.1.19
   L-arginine + proton → agmatinium(2+) + Carbon dioxide  (cytoplasm)
   Genes: WP_001158533.1 or DV44_RS06155

12. Agmantine deiminase, EC 3.5.3.12
   agmatinium(2+) + Water → N-Carbamoylputrescine + Ammonium  (cytoplasm)
   Genes: WP_000827194.1 or DV44_RS03570

13. Creatinine iminohydrolase
   creatinine + Water + proton ⇌ N-Methylhydantoin + Ammonium  (cytoplasm)
   Genes: WP_000825020.1 or DV44_RS07560 or DV44_RS07570

14. L-Erythro-4-Hydroxyglutamate:2-Oxoglutarate Aminotransferase, EC 2.6.1.1
   2-Oxoglutarate + erythro-4-hydroxy-L-glutamate(1-) → 4-hydroxy-2-oxoglutarate(2-) + L-glutamate  (cytoplasm)
   Genes: DV44_RS06950 or WP_001147072.1

15. 2-dehydro-3-deoxy-phosphogluconate aldolase, EC 4.1.2.14
   4-hydroxy-2-oxoglutarate(2-) ⇌ glyoxylate + Pyruvate  (cytoplasm)
   Genes: (DV44_RS05790 and DV44_RS05790) or DV44_RS05790

16. gamma-glutamyl-gamma aminobutyric acid dehydrogenase, EC 1.2.1.-
   gamma-glutamyl-gamma-butyraldehyde + Water + Nicotinamide adenine dinucleotide phosphate ⇌ gamma-glutamyl-gamma aminobutyric acid + 2 proton + Nicotinamide adenine dinucleotide phosphate - reduced  (cytoplasm)
   Genes: DV44_RS09230 or WP_000860875.1

17. Gamma-glutamyl-gamma aminobutyric acid dehydrogenase, NAD, EC 1.2.1.-
   gamma-glutamyl-gamma-butyraldehyde + Water + Nicotinamide adenine dinucleotide ⇌ gamma-glutamyl-gamma aminobutyric acid + 2 proton + Nicotinamide adenine dinucleotide - reduced  (cytoplasm)
   Genes: WP_000860875.1 or DV44_RS09230

18. Glutathionylspermidine synthetase, EC 6.3.1.8
   ATP + Reduced glutathione + Spermidine → ADP + Glutathionylspermidine + proton + hydrogenphosphate  (cytoplasm)
   Genes: WP_001197127.1

19. methylthioadenosine nucleosidase, EC 3.2.2.16
   5-Methylthioadenosine + Water → 5-Methylthio-D-ribose + Adenine  (cytoplasm)

20. L-ProlineNADP+ 5-oxidoreductase, EC 1.5.1.2
   Nicotinamide adenine dinucleotide phosphate + L-proline ⇌ 1-Pyrroline-5-carboxylate + 2 proton + Nicotinamide adenine dinucleotide phosphate - reduced  (cytoplasm)
   Genes: DV44_RS09080 or WP_000404544.1

21. L-ProlineNAD+ 5-Oxidoreductase, EC 1.5.1.2, 1.5.99.8
   Nicotinamide adenine dinucleotide + L-proline → 1-Pyrroline-5-carboxylate + 2 proton + Nicotinamide adenine dinucleotide - reduced  (cytoplasm)
   Genes: WP_000404544.1 or DV44_RS09080

22. Proline Dehydrogenase, EC 1.5.-.-, 1.5.99.8
   Flavin adenine dinucleotide oxidized + L-proline → 1-Pyrroline-5-carboxylate + Flavin adenine dinucleotide reduced + proton  (cytoplasm)
   Genes: DV44_RS03590

23. Proline dehydrogenase (trans-4-Hydroxy-L-proline), EC 1.5.99.8
   trans-4-hydroxy-L-proline + Flavin adenine dinucleotide oxidized ⇌ L-1-Pyrroline-3-hydroxy-5-carboxylate + Flavin adenine dinucleotide reduced + proton  (cytoplasm)
   Genes: DV44_RS03590

24. urease, EC 3.5.1.5
   Water + 2 proton + Urea → Carbon dioxide + 2 Ammonium  (cytoplasm)
   Genes: (DV44_RS03680 and DV44_RS03685 and DV44_RS03685) or ((WP_000583084.1 or DV44_RS03670) and (DV44_RS03660 or WP_000238762.1) and DV44_RS03655 and (DV44_RS03665 or WP_000357443.1)) or DV44_RS07345

Subsystem: Arginine and proline metabolism